Cardiolipin Biosynthesis CL(22:5(7Z,10Z,13Z,16Z,19Z)/20:4(5Z,8Z,11Z,14Z)/20:3(11Z,14Z,17Z)/14:0) (SMP0251121)

Organism: Homo sapiens
Category: Metabolite Pathway / Metabolic

Summary
Cardiolipin (CL) is an important component of the inner mitochondrial membrane where it constitutes about 20% of the total lipid composition. It is essential for the optimal function of numerous enzymes that are involved in mitochondrial energy metabolism (Wikipedia). Cardiolipin biosynthesis occurs mainly in the mitochondria, but there also exists an alternative synthesis route for CDP-diacylglycerol that takes place in the endoplasmic reticulum. This second route may supplement this pathway. All membrane-localized enzymes are coloured dark green in the image. First, dihydroxyacetone phosphate (or glycerone phosphate) from glycolysis is used by the cytosolic enzyme glycerol-3-phosphate dehydrogenase [NAD(+)] to synthesize sn-glycerol 3-phosphate. Second, the mitochondrial outer membrane enzyme glycerol-3-phosphate acyltransferase esterifies an acyl-group to the sn-1 position of sn-glycerol 3-phosphate to form 1-acyl-sn-glycerol 3-phosphate (lysophosphatidic acid or LPA). Third, the enzyme 1-acyl-sn-glycerol-3-phosphate acyltransferase converts LPA into phosphatidic acid (PA or 1,2-diacyl-sn-glycerol 3-phosphate) by esterifying an acyl-group to the sn-2 position of the glycerol backbone. PA is then transferred to the inner mitochondrial membrane to continue cardiolipin synthesis. Fourth, magnesium-dependent phosphatidate cytidylyltransferase catalyzes the conversion of PA into CDP-diacylglycerol. Fifth, CDP-diacylglycerol--glycerol-3-phosphate 3-phosphatidyltransferase synthesizes phosphatidylglycerophosphate (PGP). Sixth, phosphatidylglycerophosphatase and protein-tyrosine phosphatase dephosphorylates PGP to form phosphatidylglycerol (PG). Last, cardiolipin synthase catalyzes the synthesis of cardiolipin by transferring a phosphatidyl group from a second CDP-diacylglycerol to PG. It requires a divalent metal cation cofactor.

Reactions among these elements
1. Dihydroxyacetone phosphate + NADH => Glycerol 3-phosphate + NAD; enzyme: Glycerol-3-phosphate dehydrogenase [NAD(+)], cytoplasmic (GPD1)
2. Clupanodonoyl-CoA + Glycerol 3-phosphate => Coenzyme A + LysoPA(22:5(7Z,10Z,13Z,16Z,19Z)/0:0); enzyme: Glycerol-3-phosphate acyltransferase (GPAM)
3. LysoPA(22:5(7Z,10Z,13Z,16Z,19Z)/0:0) + Arachidonyl-CoA => PA(22:5(7Z,10Z,13Z,16Z,19Z)/20:4(5Z,8Z,11Z,14Z)) + Coenzyme A; enzyme: 1-Acyl-sn-glycerol-3-phosphate acyltransferase epsilon (AGPAT5)
4. Cytidine triphosphate + PA(22:5(7Z,10Z,13Z,16Z,19Z)/20:4(5Z,8Z,11Z,14Z)) => Pyrophosphate + CDP-DG(22:5(7Z,10Z,13Z,16Z,19Z)/20:4(5Z,8Z,11Z,14Z)); enzyme: Phosphatidate cytidylyltransferase 2 (CDS2)
5. CDP-DG(22:5(7Z,10Z,13Z,16Z,19Z)/20:4(5Z,8Z,11Z,14Z)) + Glycerol 3-phosphate => PGP(22:5(7Z,10Z,13Z,16Z,19Z)/20:4(5Z,8Z,11Z,14Z)) + Cytidine monophosphate; enzyme: CDP-diacylglycerol--glycerol-3-phosphate 3-phosphatidyltransferase, mitochondrial (PGS1)

Proteins
Glycerol-3-phosphate dehydrogenase [NAD(+)], cytoplasmic (GPD1, P21695); 1-Acyl-sn-glycerol-3-phosphate acyltransferase epsilon (AGPAT5, Q9NUQ2); Phosphatidate cytidylyltransferase 2 (CDS2, O95674); CDP-diacylglycerol--glycerol-3-phosphate 3-phosphatidyltransferase, mitochondrial (PGS1, Q32NB8); Phosphatidylglycerophosphatase and protein-tyrosine phosphatase 1 (PTPMT1, Q8WUK0); Cardiolipin synthase (CRLS1, Q9UJA2); Glycerol-3-phosphate acyltransferase

Genes in the diagram
GPAM

Metabolites
Arachidonyl-CoA; CDP-DG(22:5(7Z,10Z,13Z,16Z,19Z)/20:4(5Z,8Z,11Z,14Z)); Clupanodonoyl-CoA; Coenzyme A; Cytidine monophosphate; Cytidine triphosphate; Dihydroxyacetone phosphate; Glycerol 3-phosphate; Hydrogen Ion; LysoPA(22:5(7Z,10Z,13Z,16Z,19Z)/0:0); NAD; NADH; PA(22:5(7Z,10Z,13Z,16Z,19Z)/20:4(5Z,8Z,11Z,14Z)); PG(16:0/16:0); PGP(22:5(7Z,10Z,13Z,16Z,19Z)/20:4(5Z,8Z,11Z,14Z)); Phosphate; Pyrophosphate; Water

References
PMID 16678169, PMID 21173190, PMID 22409430, PMID 16460752, PMID 24549054, PMID 7772607, PMID 14702039, PMID 17974005